# Vancomycin resistance - Vibrio sp. HB236076
KEGG pathway vih01502
Organism: Vibrio sp. HB236076 (Prokaryotes > Bacteria > other Gammaproteobacteria > Vibrio)
Derived from the reference map by orthology, which does not show that the pathway is active here.
Only part of this genome's gene assignments is listed here.
Class: Human Diseases > Drug resistance: antimicrobial

Genes
- mraY (AB0763_03445): phospho-N-acetylmuramoyl-pentapeptide-transferase [K01000; EC 2.7.8.13]
- alr (AB0763_13465): alanine racemase [K01775; EC 5.1.1.1]
- murF (AB0763_03440): UDP-N-acetylmuramoyl-tripeptide--D-alanyl-D-alanine ligase [K01929; EC 6.3.2.10]
- murG (AB0763_03460): UDP-N-acetylglucosamine--N-acetylmuramyl-(pentapeptide) pyrophosphoryl-undecaprenol N-acetylglucosamine transferase [K02563; EC 2.4.1.227]
